A KEGG organism pathway
Organism: Streptococcus suis SC84 (serotype 2) (Prokaryotes > Bacteria > Bacilli > Streptococcus)
Genes are placed on KEGG's reference pathway by orthology. The organism may not use every step.

[Genes]
  mutS (SSUSC84_1926): DNA mismatch repair protein MutS [K03555]
  mutS2 (SSUSC84_0210): putative DNA mismatch repair protein [K07456]
  mutL (SSUSC84_0053): DNA mismatch repair protein MutL [K03572]
  SSUSC84_0839: DNA helicase [K03657; EC 5.6.2.4]
  pcrA (SSUSC84_0649): putative ATP-dependent DNA helicase [K03657; EC 5.6.2.4]
  xseA (SSUSC84_1496): putative exodeoxyribonuclease VII large subunit [K03601; EC 3.1.11.6]
  xseB (SSUSC84_1495): putative exodeoxyribonuclease VII small subunit [K03602; EC 3.1.11.6]
  SSUSC84_1174: putative single-stranded-DNA-specific exonuclease [K07462; EC 3.1.-.-]
  ssb (SSUSC84_1654): single strand binding protein (SSB) [K03111]
  SSUSC84_0138: putative single stranded DNA-binding protein [K03111]
  dnaE (SSUSC84_0477): DNA polymerase III alpha subunit [K02337; EC 2.7.7.7]
  polC (SSUSC84_1768): DNA polymerase III PolC-type [K03763; EC 2.7.7.7]
  dnaN (SSUSC84_0002): DNA polymerase III, beta chain [K02338; EC 2.7.7.7]
  dnaH (SSUSC84_1470): DNA polymerase III subunit gamma/tau [K02343; EC 2.7.7.7]
  SSUSC84_1387: putative DNA polymerase III delta subunit [K02340; EC 2.7.7.7]
  holB (SSUSC84_0591): putative DNA polymerase III, delta' subunit [K02341; EC 2.7.7.7]
  lig (SSUSC84_1060): DNA ligase [K01972; EC 6.5.1.2]

Name of this pathway: Mismatch repair - Streptococcus suis SC84 (serotype 2)
KEGG pathway sss03430
Class: Genetic Information Processing > Replication and repair
